Xylose Degradation I (SMP0348814, PW354590)

Organism: Escherichia coli IAI39
Category: Metabolite Pathway / Metabolic
Propagated by homology from SMP0002117

Description
Escherichia coli can utilize D-xylose as the sole source of carbon and energy for the cell. A low-affinity proton motive force or a high-affinity ATP-driven (ABC) transport system brings unphosphorylated D-xylose into the cell. Following entry, D-xylose is converted to D-xylulose by an isomerase and then converted to the pentose phosphate pathway intermediate, D-xylulose 5-phosphate via a kinase. D-xylulose 5-phosphate can then enter pathways of metabolism to meet the cells needs.

References
PMID 6327696, PMID 6320721, PMID 6325179, PMID 8041620, PMID 9278503, PMID 2820984, PMID 3543693, PMID 8265357